Organism: Bos taurus
Category: Metabolite Pathway / Metabolic
Propagated by homology from SMP0018554

Steps
1. NADH + Dihydroxyacetone phosphate + Hydrogen Ion => NAD + Glycerol 3-phosphate; catalyst: Glycerol-3-phosphate dehydrogenase [NAD(+)], cytoplasmic (GPD1)
2. Stearoyl-CoA + Glycerol 3-phosphate => Coenzyme A + LPA(18:0/0:0); catalyst: Dihydroxyacetone phosphate acyltransferase (GNPAT)
3. Transport: LPA(18:0/0:0) [Mitochondrial Outer Membrane] => LPA(18:0/0:0) [Endoplasmic Reticulum Membrane]
4. LPA(18:0/0:0) + Erucoyl-CoA => Coenzyme A + PA(18:0/22:1(13Z)); catalyst: 1-acyl-sn-glycerol-3-phosphate acyltransferase alpha (AGPAT1)
5. Water + PA(18:0/22:1(13Z)) => DG(18:0/22:1(13Z)/0:0) + Phosphate; catalyst: Lipin 1 (LPIN1)
6. Clupanodonoyl-CoA + DG(18:0/22:1(13Z)/0:0) => Coenzyme A + TG(18:0/22:1(13Z)/22:5(7Z,10Z,13Z,16Z,19Z)); catalyst: Diacylglycerol O-acyltransferase 1 (DGAT1)

Linked pathways
Glycolysis via Dihydroxyacetone phosphate

Proteins
Glycerol-3-phosphate dehydrogenase [NAD(+)], cytoplasmic (GPD1, Q5EA88); Dihydroxyacetone phosphate acyltransferase (GNPAT, A4IF87); Lipin 1 (LPIN1, E1BPE8); Diacylglycerol O-acyltransferase 1 (DGAT1, Q8MK44); 1-acyl-sn-glycerol-3-phosphate acyltransferase alpha (AGPAT1, Q95JH2)

Metabolites
Clupanodonoyl-CoA; Coenzyme A; DG(18:0/22:1(13Z)/0:0); Dihydroxyacetone phosphate; Erucoyl-CoA; Glycerol 3-phosphate; Hydrogen Ion; LPA(18:0/0:0); NAD; NADH; PA(18:0/22:1(13Z)); Phosphate; Stearoyl-CoA; TG(18:0/22:1(13Z)/22:5(7Z,10Z,13Z,16Z,19Z)); Water

Summary
A triglyceride (TG, triacylglycerol, TAG, or triacylglyceride) is an ester derived from glycerol and three fatty acids. Triglycerides are the main constituents of body fat in humans and other animals, as well as vegetable fat. They are also present in the blood to enable the bidirectional transference of adipose fat and blood glucose from the liver, and are a major component of human skin oils (Wikipedia). De novo biosynthesis of triglycerides is also known as the phosphatidic acid pathway, and it is mainly associated with the liver and adipose tissue. All membrane-localized enzymes are coloured dark green in the image. First, dihydroxyacetone phosphate (or glycerone phosphate) from glycolysis is used by the cytosolic enzyme glycerol-3-phosphate dehydrogenase [NAD(+)] to synthesize sn-glycerol 3-phosphate. Second, the mitochondrial outer membrane enzyme glycerol-3-phosphate acyltransferase esterifies an acyl-group to the sn-1 position of sn-glycerol 3-phosphate to form 1-acyl-sn-glycerol 3-phosphate (lysophosphatidic acid or LPA). The next three steps are localized to the endoplasmic reticulum membrane. The enzyme 1-acyl-sn-glycerol-3-phosphate acyltransferase converts LPA into phosphatidic acid (1,2-diacyl-sn-glycerol 3-phosphate) by esterifying an acyl-group to the sn-2 position of the glycerol backbone. Next, magnesium-dependent phosphatidate phosphatase catalyzes the conversion of phosphatidic acid into diacylglycerol. Last, the enzyme diacylglycerol O-acyltransferase synthesizes triacylglycerol from diacylglycerol and a fatty acyl-CoA.

References
PMID 8944226, PMID 16305752, PMID 11860120, PMID 19393038, PMID 11827942, PMID 12077321

Pathway: De Novo Triacylglycerol Biosynthesis TG(18:0/22:1(13Z)/22:5(7Z,10Z,13Z,16Z,19Z)) (SMP0074817, PW075833)